Pyruvate metabolism in Streptococcus pyogenes Alab49
Subsystem of Path2Models BMID000000142060, a genome-scale metabolic model of Streptococcus pyogenes Alab49. It holds 28 reactions and 28 genes.
The model assigns no subsystems; reactions are grouped by the KEGG pathway of their KEGG reaction, so a group may be only a fragment of its pathway. Arrows are two-way because the pipeline did not curate directions.

reaction | equation | compartment | EC | gene rule | PMID
MNXR341_i: Acetyl-CoA:acetyl-CoA C-acetyltransferase | CoA + acetoacetyl-CoA(4-) ⇌ 2 acetyl-CoA(4-) | intracellular | 2.3.1.16, 2.3.1.9 | SPYALAB49_000157 or SPYALAB49_000473 or SPYALAB49_001385 | -
MNXR15075_i: acetyl-CoA:enzyme N6-(dihydrolipoyl)lysine S-acetyltransferase | dihydrolipoylprotein + acetyl-CoA(4-) ⇌ CoA + [Dihydrolipoyllysine-residue acetyltransferase] S-acetyldihydrolipoyllysine | intracellular | 2.3.1.12 | SPYALAB49_000780 or SPYALAB49_000778 or SPYALAB49_000779 or SPYALAB49_000781 | -
MNXR59470_i: R03270 | H(+) + [Dihydrolipoyllysine-residue acetyltransferase] S-acetyldihydrolipoyllysine + Thiamine diphosphate ⇌ 2-Hydroxyethyl-ThPP + Enzyme N6-(lipoyl)lysine | intracellular | 1.2.4.1 | SPYALAB49_000778 or SPYALAB49_000779 or SPYALAB49_000780 or SPYALAB49_000781 | -
MNXR59103_i: pyruvate:thiamin diphosphate acetaldehydetransferase (decarboxylating) | H(+) + H(+) + pyruvate + Thiamine diphosphate ⇌ CO(2) + 2-Hydroxyethyl-ThPP | intracellular | 1.2.4.1, 2.2.1.6, 4.1.1.1 | SPYALAB49_000778 or SPYALAB49_000779 or SPYALAB49_000780 or SPYALAB49_000781 | -
MNXR4381_i: phosphate:oxaloacetate carboxy-lyase (adding phosphate;phosphoenolpyruvate-forming) | H(+) + oxaloacetate + phosphate ⇌ CO(2) + H2O + phosphoenolpyruvate | intracellular | 4.1.1.31 | SPYALAB49_000536 | -
MNXR3932_i: oxaloacetate carboxy-lyase (pyruvate-forming) | H(+) + oxaloacetate ⇌ CO(2) + pyruvate | intracellular | 1.1.1.38, 1.1.1.40, 4.1.1.-, 4.1.1.3 | SPYALAB49_000885 or SPYALAB49_000894 or SPYALAB49_000900 | -
MNXR3470_i: (S)-malate:NAD+ oxidoreductase (decarboxylating) | NAD(+) + (S)-malate ⇌ NADH(2-) + CO(2) + pyruvate | intracellular | 1.1.1.38, 1.1.1.39, 1.1.1.40, 4.1.1.3 | SPYALAB49_000831 | -
MNXR56605_i: pyruvate:ferredoxin 2-oxidoreductase (CoA-acetylating) | H(+) + CO(2) + reduced ferredoxin + acetyl-CoA(4-) ⇌ CoA + oxidized ferredoxin + pyruvate | intracellular | 1.2.7.-, 1.2.7.1 | SPYALAB49_000778 or SPYALAB49_000779 or SPYALAB49_000780 or SPYALAB49_000781 or SPYALAB49_001559 or SPYALAB49_001725 | -
MNXR3215_i: (S)-Lactate:NAD+ oxidoreductase | H(+) + NADH(2-) + pyruvate ⇌ (S)-lactate + NAD(+) | intracellular | 1.1.1.27 | SPYALAB49_000870 | -
MNXR3190_i: (S)-Lactate:ferricytochrome-c 2-oxidoreductase | 2 H(+) + pyruvate + 2 ferrocytochrome c ⇌ (S)-lactate + 2 ferricytochrome c | intracellular | 1.1.2.3 | SPYALAB49_000870 | -
MNXR6946_i: (S)-Lactate:oxaloacetate oxidoreductase | pyruvate + (S)-malate ⇌ (S)-lactate + oxaloacetate | intracellular | 1.1.99.7 | SPYALAB49_000870 | -
MNXR4383_i: ATP:oxaloacetate carboxy-lyase (transphosphorylating;phosphoenolpyruvate-forming) | CO(2) + ADP + phosphoenolpyruvate ⇌ ATP + oxaloacetate | intracellular | 4.1.1.49 | SPYALAB49_000536 | -
MNXR55831_i: GTP:oxaloacetate carboxy-lyase (adding GTP;phosphoenolpyruvate-forming) | H(+) + oxaloacetate + GTP ⇌ CO(2) + GDP(2-) + phosphoenolpyruvate | intracellular | 4.1.1.32 | SPYALAB49_000536 | -
MNXR57656_i: ITP:oxaloacetate carboxy-lyase (adding ITP; phosphoenolpyruvate-forming) | H(+) + CO(2) + phosphoenolpyruvate + IDP ⇌ ITP(3-) + oxaloacetate | intracellular | 4.1.1.32, 4.1.1.49 | SPYALAB49_000536 | -
MNXR4112_i: Pyruvate:carbon-dioxide ligase (ADP-forming) | pyruvate + ATP + bicarbonate ⇌ H(+) + oxaloacetate + ADP + phosphate | intracellular | 6.4.1.1 | SPYALAB49_000885 or SPYALAB49_000894 or SPYALAB49_000900 | -
MNXR4545_i: ATP:pyruvate 2-O-phosphotransferase | pyruvate + ATP ⇌ H(+) + ADP + phosphoenolpyruvate | intracellular | 2.7.1.40 | SPYALAB49_000976 or SPYALAB49_000697 or SPYALAB49_000796 | -
MNXR4389_i: ATP:pyruvate,phosphate phosphotransferase | pyruvate + ATP + phosphate ⇌ H(+) + diphosphate(3-) + AMP + phosphoenolpyruvate | intracellular | 2.7.9.1 | SPYALAB49_001503 | -
MNXR15015_i: NTP:pyruvate O2-phosphotransferase | pyruvate + ribonucleoside triphosphate ⇌ ribonucleoside diphosphate + phosphoenolpyruvate | intracellular | 2.7.1.40 | SPYALAB49_000976 | -
MNXR4414_i: ATP:pyruvate,water phosphotransferase | H2O + pyruvate + ATP ⇌ 2 H(+) + AMP + phosphoenolpyruvate + phosphate | intracellular | 2.7.9.2 | SPYALAB49_000976 | -
MNXR8294_i: diphosphate:acetate phosphotransferase | acetyl phosphate(2-) + phosphate ⇌ diphosphate(3-) + acetate | intracellular | 2.7.2.12 | SPYALAB49_000135 | -
MNXR390_i: ATP:acetate phosphotransferase | acetyl phosphate(2-) + ADP ⇌ acetate + ATP | intracellular | 2.7.2.1, 2.7.2.15 | SPYALAB49_000135 | -
MNXR461_i: Acetyl phosphate phosphohydrolase | H2O + acetyl phosphate(2-) ⇌ H(+) + acetate + phosphate | intracellular | 3.6.1.7 | SPYALAB49_000327 | -
MNXR60456_i: enzyme N6-(dihydrolipoyl)lysine:NAD+ oxidoreductase | H(+) + NADH(2-) + Enzyme N6-(lipoyl)lysine ⇌ dihydrolipoylprotein + NAD(+) | intracellular | 1.8.1.4 | SPYALAB49_000781 or SPYALAB49_000778 or SPYALAB49_000779 or SPYALAB49_000780 | -
MNXR353_i: acetaldehyde:NAD+ oxidoreductase (CoA-acetylating) | H(+) + NADH(2-) + acetyl-CoA(4-) ⇌ CoA + acetaldehyde + NAD(+) | intracellular | 1.2.1.10 | SPYALAB49_000069 | -
MNXR4175_i: Acetyl-CoA:formate C-acetyltransferase | CoA + pyruvate ⇌ acetyl-CoA(4-) + formate | intracellular | 1.97.1.4, 2.3.1.54 | SPYALAB49_001559 or SPYALAB49_001725 or SPYALAB49_000778 or SPYALAB49_000779 or SPYALAB49_000780 or SPYALAB49_000781 | -
MNXR4502_i: acetyl-CoA:phosphate acetyltransferase | CoA + acetyl phosphate(2-) ⇌ acetyl-CoA(4-) + phosphate | intracellular | 2.3.1.8 | SPYALAB49_000849 | -
MNXR358_i: Acetyl-CoA:carbon-dioxide ligase (ADP-forming) | H(+) + malonyl-CoA(5-) + ADP + phosphate ⇌ acetyl-CoA(4-) + ATP + bicarbonate | intracellular | 6.4.1.2 | SPYALAB49_001477 or SPYALAB49_001478 or SPYALAB49_001479 or SPYALAB49_001481 | -
MNXR3231_i: (R)-S-Lactoylglutathione methylglyoxal-lyase (isomerizing) | methylglyoxal + glutathione ⇌ (R)-S-lactoylglutathionate(1-) | intracellular | 4.4.1.5 | SPYALAB49_000462 | -

Genes: SPYALAB49_000778, SPYALAB49_000779, SPYALAB49_000780, SPYALAB49_000781, SPYALAB49_000870, SPYALAB49_000976, SPYALAB49_000697, SPYALAB49_000796, SPYALAB49_000157, SPYALAB49_000473, SPYALAB49_001385, SPYALAB49_000069, SPYALAB49_000849, SPYALAB49_000135, SPYALAB49_000536, SPYALAB49_001503, SPYALAB49_000462, SPYALAB49_000885, SPYALAB49_000894, SPYALAB49_000900, SPYALAB49_000831, SPYALAB49_001559, SPYALAB49_001725, SPYALAB49_001477, SPYALAB49_001478, SPYALAB49_001479, SPYALAB49_001481, SPYALAB49_000327